# Cardiolipin Biosynthesis CL(18:4(6Z,9Z,12Z,15Z)/18:4(6Z,9Z,12Z,15Z)/22:5(4Z,7Z,10Z,13Z,16Z)/22:5(7Z,10Z,13Z,16Z,19Z)) (SMP0220188)

Organism: Homo sapiens
Category: Metabolite Pathway / Metabolic

## Summary
Cardiolipin (CL) is an important component of the inner mitochondrial membrane where it constitutes about 20% of the total lipid composition. It is essential for the optimal function of numerous enzymes that are involved in mitochondrial energy metabolism (Wikipedia). Cardiolipin biosynthesis occurs mainly in the mitochondria, but there also exists an alternative synthesis route for CDP-diacylglycerol that takes place in the endoplasmic reticulum. This second route may supplement this pathway. All membrane-localized enzymes are coloured dark green in the image. First, dihydroxyacetone phosphate (or glycerone phosphate) from glycolysis is used by the cytosolic enzyme glycerol-3-phosphate dehydrogenase [NAD(+)] to synthesize sn-glycerol 3-phosphate. Second, the mitochondrial outer membrane enzyme glycerol-3-phosphate acyltransferase esterifies an acyl-group to the sn-1 position of sn-glycerol 3-phosphate to form 1-acyl-sn-glycerol 3-phosphate (lysophosphatidic acid or LPA). Third, the enzyme 1-acyl-sn-glycerol-3-phosphate acyltransferase converts LPA into phosphatidic acid (PA or 1,2-diacyl-sn-glycerol 3-phosphate) by esterifying an acyl-group to the sn-2 position of the glycerol backbone. PA is then transferred to the inner mitochondrial membrane to continue cardiolipin synthesis. Fourth, magnesium-dependent phosphatidate cytidylyltransferase catalyzes the conversion of PA into CDP-diacylglycerol. Fifth, CDP-diacylglycerol--glycerol-3-phosphate 3-phosphatidyltransferase synthesizes phosphatidylglycerophosphate (PGP). Sixth, phosphatidylglycerophosphatase and protein-tyrosine phosphatase dephosphorylates PGP to form phosphatidylglycerol (PG). Last, cardiolipin synthase catalyzes the synthesis of cardiolipin by transferring a phosphatidyl group from a second CDP-diacylglycerol to PG. It requires a divalent metal cation cofactor.

## Proteins
Glycerol-3-phosphate dehydrogenase [NAD(+)], cytoplasmic (GPD1, P21695); 1-Acyl-sn-glycerol-3-phosphate acyltransferase epsilon (AGPAT5, Q9NUQ2); Phosphatidate cytidylyltransferase 2 (CDS2, O95674); CDP-diacylglycerol--glycerol-3-phosphate 3-phosphatidyltransferase, mitochondrial (PGS1, Q32NB8); Phosphatidylglycerophosphatase and protein-tyrosine phosphatase 1 (PTPMT1, Q8WUK0); Cardiolipin synthase (CRLS1, Q9UJA2); Glycerol-3-phosphate acyltransferase

## Genes in the diagram
GPAM

## Metabolites
CDP-DG(22:5(4Z,7Z,10Z,13Z,16Z)/22:5(7Z,10Z,13Z,16Z,19Z)); Coenzyme A; Cytidine monophosphate; Cytidine triphosphate; Dihydroxyacetone phosphate; Glycerol 3-phosphate; Hydrogen Ion; LysoPA(18:4(6Z,9Z,12Z,15Z)/0:0); NAD; NADH; PA(18:4(6Z,9Z,12Z,15Z)/18:4(6Z,9Z,12Z,15Z)); PG(16:0/16:0); Phosphate; Pyrophosphate; Stearidonoyl-CoA; Water

## Reactions among these elements
1. Dihydroxyacetone phosphate + NADH => Glycerol 3-phosphate + NAD; catalyst: Glycerol-3-phosphate dehydrogenase [NAD(+)], cytoplasmic (GPD1)
2. Stearidonoyl-CoA + Glycerol 3-phosphate => Coenzyme A + LysoPA(18:4(6Z,9Z,12Z,15Z)/0:0); catalyst: Glycerol-3-phosphate acyltransferase (GPAM)
3. LysoPA(18:4(6Z,9Z,12Z,15Z)/0:0) + Stearidonoyl-CoA => Coenzyme A + PA(18:4(6Z,9Z,12Z,15Z)/18:4(6Z,9Z,12Z,15Z)); catalyst: 1-Acyl-sn-glycerol-3-phosphate acyltransferase epsilon

## References
PMID 16678169, PMID 21173190, PMID 22409430, PMID 18238778, PMID 16460752, PMID 24549054, PMID 7772607, PMID 14702039, PMID 17974005